Cardiolipin Biosynthesis CL(18:4(6Z,9Z,12Z,15Z)/16:0/22:6(4Z,7Z,10Z,13Z,16Z,19Z)/14:0) (SMP0219226)

Organism: Homo sapiens
Category: Metabolite Pathway / Metabolic

Description
Cardiolipin (CL) is an important component of the inner mitochondrial membrane where it constitutes about 20% of the total lipid composition. It is essential for the optimal function of numerous enzymes that are involved in mitochondrial energy metabolism (Wikipedia). Cardiolipin biosynthesis occurs mainly in the mitochondria, but there also exists an alternative synthesis route for CDP-diacylglycerol that takes place in the endoplasmic reticulum. This second route may supplement this pathway. All membrane-localized enzymes are coloured dark green in the image. First, dihydroxyacetone phosphate (or glycerone phosphate) from glycolysis is used by the cytosolic enzyme glycerol-3-phosphate dehydrogenase [NAD(+)] to synthesize sn-glycerol 3-phosphate. Second, the mitochondrial outer membrane enzyme glycerol-3-phosphate acyltransferase esterifies an acyl-group to the sn-1 position of sn-glycerol 3-phosphate to form 1-acyl-sn-glycerol 3-phosphate (lysophosphatidic acid or LPA). Third, the enzyme 1-acyl-sn-glycerol-3-phosphate acyltransferase converts LPA into phosphatidic acid (PA or 1,2-diacyl-sn-glycerol 3-phosphate) by esterifying an acyl-group to the sn-2 position of the glycerol backbone. PA is then transferred to the inner mitochondrial membrane to continue cardiolipin synthesis. Fourth, magnesium-dependent phosphatidate cytidylyltransferase catalyzes the conversion of PA into CDP-diacylglycerol. Fifth, CDP-diacylglycerol--glycerol-3-phosphate 3-phosphatidyltransferase synthesizes phosphatidylglycerophosphate (PGP). Sixth, phosphatidylglycerophosphatase and protein-tyrosine phosphatase dephosphorylates PGP to form phosphatidylglycerol (PG). Last, cardiolipin synthase catalyzes the synthesis of cardiolipin by transferring a phosphatidyl group from a second CDP-diacylglycerol to PG. It requires a divalent metal cation cofactor.

Proteins
Glycerol-3-phosphate dehydrogenase [NAD(+)], cytoplasmic (GPD1, P21695); 1-Acyl-sn-glycerol-3-phosphate acyltransferase epsilon (AGPAT5, Q9NUQ2); Phosphatidate cytidylyltransferase 2 (CDS2, O95674); CDP-diacylglycerol--glycerol-3-phosphate 3-phosphatidyltransferase, mitochondrial (PGS1, Q32NB8); Phosphatidylglycerophosphatase and protein-tyrosine phosphatase 1 (PTPMT1, Q8WUK0); Cardiolipin synthase (CRLS1, Q9UJA2); Glycerol-3-phosphate acyltransferase

Genes in the diagram
GPAM

Metabolites
Coenzyme A; Cytidine monophosphate; Cytidine triphosphate; Dihydroxyacetone phosphate; Glycerol 3-phosphate; Hydrogen Ion; LysoPA(18:4(6Z,9Z,12Z,15Z)/0:0); NAD; NADH; PA(18:4(6Z,9Z,12Z,15Z)/16:0); PG(16:0/16:0); Phosphate; Pyrophosphate; Stearidonoyl-CoA; Water

Reactions among these elements
1. Dihydroxyacetone phosphate + NADH => Glycerol 3-phosphate + NAD; catalyst: Glycerol-3-phosphate dehydrogenase [NAD(+)], cytoplasmic (GPD1)
2. Stearidonoyl-CoA + Glycerol 3-phosphate => Coenzyme A + LysoPA(18:4(6Z,9Z,12Z,15Z)/0:0); catalyst: Glycerol-3-phosphate acyltransferase (GPAM)

References
PMID 16678169, PMID 21173190, PMID 22409430, PMID 18238778, PMID 16460752, PMID 24549054, PMID 7772607, PMID 14702039, PMID 17974005